Cationic antimicrobial peptide (CAMP) resistance - Verrucomicrobia bacterium IMCC26134
KEGG pathway vba01503
Organism: Verrucomicrobia bacterium IMCC26134 (Prokaryotes > Bacteria > Verrucomicrobiota > unclassified Verrucomicrobia)
Derived from the reference map by orthology, which does not show that the pathway is active here.
Class: Human Diseases > Drug resistance: antimicrobial

Interactions and regulation (reference wiring, genes placed by orthology)
- Key: -> activation, -| inhibition, => induced expression, =| repressed expression, --- binding, -+- dissociation, ..> indirect effect, -/- lost interaction, ... state change.
- IMCC26134_02485 [acrA]/IMCC26134_10945 [acrA]/IMCC26134_12125 [acrA] --- IMCC26134_02480 [acrB]/IMCC26134_10940 [acrB]/IMCC26134_12120 [acrB]
- the complex of IMCC26134_02485 [acrA]/IMCC26134_10945 [acrA]/IMCC26134_12125 [acrA] + IMCC26134_02480 [acrB]/IMCC26134_10940 [acrB]/IMCC26134_12120 [acrB] --- IMCC26134_10935 [tolC]/IMCC26134_14015 [tolC]/IMCC26134_14870 [tolC]
- IMCC26134_02150 [lpxA] -> KDO2-lipid A

Genes
- IMCC26134_11335: hypothetical protein [K07640; EC 2.7.13.3]
- IMCC26134_05480: hypothetical protein [K01448; EC 3.5.1.28]
- IMCC26134_02485: hypothetical protein [K03585]
- IMCC26134_10945: hypothetical protein [K03585]
- IMCC26134_12125: hypothetical protein [K03585]
- IMCC26134_02480: multidrug transporter AcrB [K18138]
- IMCC26134_10940: acriflavine resistance protein B [K18138]
- IMCC26134_12120: multidrug transporter [K18138]
- IMCC26134_10935: hypothetical protein [K12340]
- IMCC26134_14015: hypothetical protein [K12340]
- IMCC26134_14870: hypothetical protein [K12340]
- IMCC26134_02150: UDP-N-acetylglucosamine acyltransferase [K00677; EC 2.3.1.129]
